Model Exported from COBRA Toolbox (emilpaulitz/PCM): Nicotinate and nicotinamide metabolism
Organism: an organism or community that the file does not name
13 reactions and 2 genes.

reaction | equation | compartment | EC | gene rule | PMID
NAD+ phosphohydrolase | H2O, water + NAD+ + 0.00900115 prot_Q94A82 => Adenosine 5-monophosphate + 2 H+, proton + Nicotinamide D-ribonucleotide | chloroplast | 3.6.1.22, 3.6.1.9 | At5g20070 | -
ATP:nicotinamide-nucleotide adenylyltransferase | Adenosine 5-triphosphate + H+, proton + Nicotinamide D-ribonucleotide + 0.448643 prot_standard => Diphosphate, Pyrophosphate + NAD+ | chloroplast | 2.7.7.1, 2.7.7.18 | - | -
nicotinamide amidohydrolase | H2O, water + H+, proton + Nicotinamide + 0.448643 prot_standard => Nicotinate + Ammonia | chloroplast | 3.5.1.19 | - | -
5-phospho-alpha-D-ribose 1-diphosphate:nicotinate ligase (ADP, diphosphate-forming) | H2O, water + Adenosine 5-triphosphate + Nicotinate + 5-Phosphoribosyl 1-pyrophosphate + 0.448643 prot_standard => Adenosine 5-diphosphate + Orthophosphate + Diphosphate, Pyrophosphate + H+, proton + Nicotinic acid ribonucleotide | chloroplast | 6.3.4.21 | - | -
ATP:nicotinamide-nucleotide adenylyltransferase | Adenosine 5-triphosphate + H+, proton + Nicotinic acid ribonucleotide + 0.448643 prot_standard => Diphosphate, Pyrophosphate + Deamino-NAD+ | chloroplast | 2.7.7.1, 2.7.7.18 | - | -
deamido-NAD+:ammonia ligase (AMP-forming) | Adenosine 5-triphosphate + Deamino-NAD+ + Ammonia + 0.448643 prot_standard => Adenosine 5-monophosphate + Diphosphate, Pyrophosphate + H+, proton + NAD+ | chloroplast | 6.3.1.5, 6.3.5.1 | - | -
deamido-NAD+:L-glutamine amido-ligase (AMP-forming) | H2O, water + Adenosine 5-triphosphate + Glutamine + Deamino-NAD+ + 0.448643 prot_standard => Adenosine 5-monophosphate + Diphosphate, Pyrophosphate + Glutamate + H+, proton + NAD+ | chloroplast | 6.3.5.1 | - | -
deamino-NAD+ nucleotidohydrolase | H2O, water + Deamino-NAD+ + 0.00900115 prot_Q94A82 => Adenosine 5-monophosphate + 2 H+, proton + Nicotinic acid ribonucleotide | chloroplast | 3.6.1.22, 3.6.1.9 | At5g20070 | -
NADPH:NAD+ oxidoreductase | NADPH + NAD+ + 0.448643 prot_standard => NADH + NADP+ | chloroplast | 1.6.1.1, 1.6.1.2, 1.6.1.3 | - | -
NADPH:NAD+ oxidoreductase (reversible) | NADH + NADP+ + 0.448643 prot_standard => NADPH + NAD+ | chloroplast | 1.6.1.1, 1.6.1.2, 1.6.1.3 | - | -
NADP+ 2'-phosphohydrolase | H2O, water + NADP+ + 0.448643 prot_standard => Orthophosphate + NAD+ | chloroplast | 3.1.3.108 | - | -
L-aspartate:oxygen oxidoreductase | O2, oxygen + Aspartate + 1.56284 prot_G01271 => Hydrogen peroxide + iminoaspartate | chloroplast | 1.4.3.16 | ATCol_0_5G22020 | -
succinate-semialdehyde:NAD+ oxidoreductase | H2O, water + Succinate semialdehyde + NAD+ + 0.448643 prot_standard => NADH + Succinate + H+, proton | chloroplast | 1.2.1.16, 1.2.1.24 | - | -